Geobacter sulfurreducens PCA (Dengtongchu/Genome-metabolic-model): Carbohydrate Metabolism
Organism: Geobacter sulfurreducens PCA
3 reactions and 1 gene.
The model file names no subsystems; reactions are grouped by the subsystem or pathway that their identifiers have in BiGG, VMH, KEGG or MetaCyc, so a group may be only a fragment of its pathway.

reaction | equation | compartment | EC | gene rule | PMID
N-acetyl-D-mannosamine kinase | N-Acetyl-D-mannosamine + ATP → N-Acetyl-D-mannosamine 6-phosphate + ADP + H+ | cytosol | - | AAR35261_2 | -
Catechol oxygen 2 3-oxidoreductasedecyclizing | Catechol + O2 → 2-Hydroxymuconate semialdehyde | cytosol | - | - | -
Gluconokinase | ATP + D-Gluconate → 6-Phospho-D-gluconate + ADP + H+ | cytosol | - | - | -